Butanoate metabolism in Clostridium dakarense FF1
Subsystem of EMBL GEMs Clostridium dakarense FF1, a genome-scale metabolic model of Clostridium dakarense FF1. It holds 3 reactions and 4 genes.
The model file names no subsystems; reactions are grouped by the subsystem or pathway that their identifiers have in BiGG, VMH, KEGG or MetaCyc, so a group may be only a fragment of its pathway.

1. Butyrate kinase, EC 2.7.2.7
   ATP + Butyrate (n-C4:0) => ADP + Butanoyl phosphate  (cytosol)
   Genes: WP_042275483.1 or WP_042277551.1

2. Phosphate butyryltransferase, EC 2.3.1.19
   Butanoyl-CoA + Phosphate <=> CoA + Butanoyl phosphate  (cytosol)
   Genes: WP_042277549.1

3. HCO3 equilibration reaction, EC 4.2.1.1
   CO2 + H2O <=> H+ + Bicarbonate  (cytosol)
   Genes: WP_042274765.1 (can also be spontaneous)